Pathway: Biosynthesis of secondary metabolites - Bacillus velezensis CAU B946 (part 3 of 3)
KEGG pathway baq01110
Organism: Bacillus velezensis CAU B946 (Prokaryotes > Bacteria > Bacilli > Bacillus)
The steps and any description are KEGG's general ones. This genome's genes are matched to them by orthology.

Further reactions:
Phosphatidate <=> CDP-diacylglycerol. CTP + Phosphatidate <=> Diphosphate + CDP-diacylglycerol (R01799, EC 2.7.7.41). Catalysed by phosphatidate cytidylyltransferase: cdsA (BACAU_1609).
Phosphatidate <=> 1-Acyl-sn-glycerol 3-phosphate. Phosphatidate + CoA <=> 1-Acyl-sn-glycerol 3-phosphate + Acyl-CoA (R02241, EC 2.3.1.51). Catalysed by 1-acyl-sn-glycerol-3-phosphate acyltransferase: yhdO (BACAU_0937), ypkP (BACAU_2001).
1,2-Diacyl-sn-glycerol <=> Phosphatidate. ATP + 1,2-Diacyl-sn-glycerol <=> ADP + Phosphatidate (R02240, EC 2.7.1.107). Catalysed by diacylglycerol kinase (ATP): yerQ (BACAU_0683).
ADP <=> ATP. ATP + NDP <=> ADP + Nucleoside triphosphate (R00331, EC 2.7.4.6). Catalysed by nucleoside-diphosphate kinase: ndk (BACAU_2097).
L-Ornithine <=> L-Glutamate 5-semialdehyde. L-Ornithine + 2-Oxoglutarate <=> L-Glutamate 5-semialdehyde + L-Glutamate (R00667, EC 2.6.1.13). Catalysed by ornithine--oxo-acid transaminase: rocD (BACAU_3734).
L-Glutamate 5-semialdehyde <=> L-Glutamyl 5-phosphate. L-Glutamate 5-semialdehyde + Orthophosphate + NADP+ <=> L-Glutamyl 5-phosphate + NADPH + H+ (R03313, EC 1.2.1.41). Catalysed by glutamate-5-semialdehyde dehydrogenase: proA (BACAU_1271).
N-Acetyl-L-glutamate 5-semialdehyde <=> N-Acetyl-L-glutamate 5-phosphate. N-Acetyl-L-glutamate 5-semialdehyde + Orthophosphate + NADP+ <=> N-Acetyl-L-glutamate 5-phosphate + NADPH + H+ (R03443, EC 1.2.1.38). Catalysed by N-acetyl-gamma-glutamyl-phosphate reductase: argC (BACAU_1080).
S-Adenosylmethioninamine + Putrescine <=> Spermidine. S-Adenosylmethioninamine + Putrescine <=> 5'-Methylthioadenosine + Spermidine (R01920, EC 2.5.1.16). Catalysed by spermidine synthase: speE (BACAU_3491).
sn-Glycerol 3-phosphate <=> Glycerone phosphate. sn-Glycerol 3-phosphate + NAD+ <=> Glycerone phosphate + NADH + H+ (R00842, EC 1.1.1.94). Catalysed by glycerol-3-phosphate dehydrogenase (NAD(P)+): gpsA (BACAU_2107).
sn-Glycerol 3-phosphate <=> Glycerone phosphate. sn-Glycerol 3-phosphate + NADP+ <=> Glycerone phosphate + NADPH + H+ (R00844, EC 1.1.1.94). Catalysed by glycerol-3-phosphate dehydrogenase (NAD(P)+): gpsA.
sn-Glycerol 3-phosphate <=> Glycerone phosphate. sn-Glycerol 3-phosphate + FAD <=> Glycerone phosphate + FADH2 (R00848, EC 1.1.5.3). Catalysed by glycerol-3-phosphate dehydrogenase: glpD (BACAU_0916).
sn-Glycerol 3-phosphate <=> 1-Acyl-sn-glycerol 3-phosphate. Acyl phosphate + sn-Glycerol 3-phosphate <=> 1-Acyl-sn-glycerol 3-phosphate + Orthophosphate (R12241, EC 2.3.1.275). Catalysed by acyl phosphate:glycerol-3-phosphate acyltransferase: yneS (BACAU_1747).
D-Ribulose 5-phosphate <=> D-Xylulose 5-phosphate (R01529, EC 5.1.3.1). Catalysed by ribulose-phosphate 3-epimerase: rpe (BACAU_1533).
2-Polyprenyl-6-methoxy-1,4-benzoquinone <=> 2-Polyprenyl-3-methyl-6-methoxy-1,4-benzoquinone. 2-Polyprenyl-6-methoxy-1,4-benzoquinone + S-Adenosyl-L-methionine <=> 2-Polyprenyl-3-methyl-6-methoxy-1,4-benzoquinone + S-Adenosyl-L-homocysteine (R08774). Catalysed by demethylmenaquinone methyltransferase / 2-methoxy-6-polyprenyl-1,4-benzoquinol methylase: ubiE.
D-Fructose 6-phosphate <=> D-Fructose 1,6-bisphosphate. ATP + D-Fructose 6-phosphate <=> ADP + D-Fructose 1,6-bisphosphate (R00756, EC 2.7.1.11). Catalysed by 6-phosphofructokinase 1: pfkA (BACAU_2641).
D-Fructose 1,6-bisphosphate <=> Glycerone phosphate + D-Glyceraldehyde 3-phosphate (R01068, EC 4.1.2.13). Catalysed by fructose-bisphosphate aldolase, class II: fbaA (BACAU_3462).
D-Glyceraldehyde 3-phosphate <=> Glycerone phosphate (R01015, EC 5.3.1.1). Catalysed by triosephosphate isomerase (TIM): tpiA (BACAU_3154).
D-Glyceraldehyde 3-phosphate <=> 3-Phospho-D-glyceroyl phosphate. D-Glyceraldehyde 3-phosphate + Orthophosphate + NAD+ <=> 3-Phospho-D-glyceroyl phosphate + NADH + H+ (R01061, EC 1.2.1.12, 1.2.1.59). Catalysed by glyceraldehyde 3-phosphate dehydrogenase (phosphorylating): gapA (BACAU_3156); glyceraldehyde-3-phosphate dehydrogenase (NAD(P)+) (phosphorylating): gapB (BACAU_2623).
D-Glyceraldehyde 3-phosphate <=> 3-Phospho-D-glyceroyl phosphate. D-Glyceraldehyde 3-phosphate + Orthophosphate + NADP+ <=> 3-Phospho-D-glyceroyl phosphate + NADPH + H+ (R01063, EC 1.2.1.59). Catalysed by glyceraldehyde-3-phosphate dehydrogenase (NAD(P)+) (phosphorylating): gapB.
D-Glyceraldehyde 3-phosphate + D-Fructose 6-phosphate <=> D-Erythrose 4-phosphate + D-Xylulose 5-phosphate. D-Fructose 6-phosphate + D-Glyceraldehyde 3-phosphate <=> D-Erythrose 4-phosphate + D-Xylulose 5-phosphate (R01067, EC 2.2.1.1). Catalysed by transketolase: tkt (BACAU_1728).
D-Glyceraldehyde 3-phosphate + Sedoheptulose 7-phosphate <=> D-Xylulose 5-phosphate + D-Ribose 5-phosphate. Sedoheptulose 7-phosphate + D-Glyceraldehyde 3-phosphate <=> D-Ribose 5-phosphate + D-Xylulose 5-phosphate (R01641, EC 2.2.1.1). Catalysed by transketolase: tkt.
D-Ribose 5-phosphate <=> 5-Phospho-alpha-D-ribose 1-diphosphate. ATP + D-Ribose 5-phosphate <=> AMP + 5-Phospho-alpha-D-ribose 1-diphosphate (R01049, EC 2.7.6.1). Catalysed by ribose-phosphate pyrophosphokinase: prs (BACAU_0052).
D-Ribose 5-phosphate <=> D-Ribulose 5-phosphate (R01056, EC 5.3.1.6). Catalysed by ribose 5-phosphate isomerase B: ywlF (BACAU_3442).
D-Glyceraldehyde 3-phosphate + Sedoheptulose 7-phosphate <=> D-Erythrose 4-phosphate + D-Fructose 6-phosphate. Sedoheptulose 7-phosphate + D-Glyceraldehyde 3-phosphate <=> D-Erythrose 4-phosphate + D-Fructose 6-phosphate (R08575, EC 2.2.1.2). Catalysed by transaldolase: ywjH (BACAU_3461).
D-Fructose 6-phosphate <=> D-Fructose 1,6-bisphosphate. D-Fructose 1,6-bisphosphate + H2O <=> D-Fructose 6-phosphate + Orthophosphate (R00762, EC 3.1.3.11). Catalysed by fructose-1,6-bisphosphatase II: glpX (BACAU_3459); fructose-1,6-bisphosphatase III: fbp (BACAU_3714).
L-2-Aminoadipate <=> 2-Oxoadipate. L-2-Aminoadipate + 2-Oxoglutarate <=> 2-Oxoadipate + L-Glutamate (R01939, EC 2.6.1.39). Catalysed by 2-aminoadipate transaminase: BACAU_3175.
2-Oxoadipate <=> Glutaryl-CoA. 2-Oxoadipate + CoA + NAD+ <=> Glutaryl-CoA + CO2 + NADH + H+ (R01933, EC 1.2.1.-). Catalysed by dihydrolipoyl dehydrogenase: acoL, pdhD, dld; 2-oxoglutarate dehydrogenase E2 component (dihydrolipoamide succinyltransferase): odhB.
Deacetylcephalosporin C <=> Cephalosporin C. Cephalosporin C + H2O <=> Deacetylcephalosporin C + Acetate (R03062, EC 3.1.1.41). Catalysed by cephalosporin-C deacetylase: cah (BACAU_0285).
Indole <=> L-Tryptophan. L-Serine + Indole <=> L-Tryptophan + H2O (R00674, EC 4.2.1.20). Catalysed by tryptophan synthase alpha chain: trpA; tryptophan synthase beta chain: trpB.
S-Adenosyl-L-methionine <=> S-Adenosylmethioninamine. S-Adenosyl-L-methionine + H+ <=> S-Adenosylmethioninamine + CO2 (R00178, EC 4.1.1.50). Catalysed by S-adenosylmethionine decarboxylase: speD (BACAU_2622).
2,3,4,5-Tetrahydrodipicolinate <=> N-Acetyl-L-2-amino-6-oxopimelate. 2,3,4,5-Tetrahydrodipicolinate + Acetyl-CoA + H2O <=> N-Acetyl-L-2-amino-6-oxopimelate + CoA (R04364, EC 2.3.1.89). Catalysed by tetrahydrodipicolinate N-acetyltransferase: dapH (BACAU_1369).
L-Arginine <=> Urea + L-Ornithine. L-Arginine + H2O <=> L-Ornithine + Urea (R00551, EC 3.5.3.1). Catalysed by arginase: rocF (BACAU_3732).
L-Arginine <=> Agmatine. L-Arginine <=> Agmatine + CO2 (R00566, EC 4.1.1.19). Catalysed by arginine decarboxylase: speA (BACAU_1423).
Agmatine <=> Putrescine. Agmatine + H2O <=> Putrescine + Urea (R01157, EC 3.5.3.11). Catalysed by agmatinase: speB (BACAU_3490).
Propanoyl-CoA <=> (S)-Methylmalonyl-CoA. ATP + Propanoyl-CoA + HCO3- <=> ADP + Orthophosphate + (S)-Methylmalonyl-CoA (R01859, EC 6.4.1.3). Catalysed by propionyl-CoA carboxylase beta subunit: yqjD (BACAU_2235).
Prephenate <=> 3-(4-Hydroxyphenyl)pyruvate. Prephenate + NAD+ <=> 3-(4-Hydroxyphenyl)pyruvate + CO2 + NADH + H+ (R01728, EC 1.3.1.12). Catalysed by prephenate dehydrogenase: tyrA (BACAU_2085).
Isocitrate <=> Oxalosuccinate. Isocitrate + NADP+ <=> Oxalosuccinate + NADPH + H+ (R01899, EC 1.1.1.42). Catalysed by isocitrate dehydrogenase: icd (BACAU_2634).
Oxalosuccinate <=> 2-Oxoglutarate. Oxalosuccinate <=> 2-Oxoglutarate + CO2 (R00268, EC 1.1.1.42). Catalysed by isocitrate dehydrogenase: icd.
(S)-Malate <=> Fumarate. (S)-Malate <=> Fumarate + H2O (R01082, EC 4.2.1.2). Catalysed by fumarate hydratase, class II: fumC (BACAU_3040).
D-Glucose 1-phosphate <=> alpha-D-Glucose 6-phosphate (R00959, EC 5.4.2.2). Catalysed by phosphoglucomutase: manB (BACAU_0917).
alpha-D-Glucose 6-phosphate <=> beta-D-Glucose 6-phosphate (R02739, EC 5.3.1.9). Catalysed by glucose-6-phosphate isomerase: pgi (BACAU_2870).
beta-D-Glucose 6-phosphate <=> D-Glucono-1,5-lactone 6-phosphate. beta-D-Glucose 6-phosphate + NADP+ <=> D-Glucono-1,5-lactone 6-phosphate + NADPH + H+ (R02736, EC 1.1.1.363, 1.1.1.49). Catalysed by glucose-6-phosphate 1-dehydrogenase: zwf (BACAU_2229).
D-Glucono-1,5-lactone 6-phosphate <=> 6-Phospho-D-gluconate. D-Glucono-1,5-lactone 6-phosphate + H2O <=> 6-Phospho-D-gluconate (R02035, EC 3.1.1.31). Catalysed by 6-phosphogluconolactonase: ykgB (BACAU_1263).
6-Phospho-D-gluconate <=> D-Ribulose 5-phosphate. 6-Phospho-D-gluconate + NADP+ <=> D-Ribulose 5-phosphate + CO2 + NADPH + H+ (R01528, EC 1.1.1.44). Catalysed by 6-phosphogluconate dehydrogenase: gnd (BACAU_2230).
6-Phospho-D-gluconate <=> D-Ribulose 5-phosphate. 6-Phospho-D-gluconate + NAD+ <=> D-Ribulose 5-phosphate + CO2 + NADH + H+ (R10221, EC 1.1.1.343). Catalysed by 6-phosphogluconate dehydrogenase: gnd.
beta-D-Glucose 6-phosphate <=> D-Glucono-1,5-lactone 6-phosphate. beta-D-Glucose 6-phosphate + NAD+ <=> D-Glucono-1,5-lactone 6-phosphate + NADH + H+ (R10907, EC 1.1.1.363). Catalysed by glucose-6-phosphate 1-dehydrogenase: zwf.
alpha-D-Glucose 6-phosphate <=> beta-D-Fructose 6-phosphate (R02740, EC 5.3.1.9). Catalysed by glucose-6-phosphate isomerase: pgi.
alpha-D-Glucose 6-phosphate <=> D-Fructose 6-phosphate (R13199, EC 5.3.1.9). Catalysed by glucose-6-phosphate isomerase: pgi.
D-Glucose 1-phosphate <=> D-Glucose 6-phosphate (R08639, EC 5.4.2.2). Catalysed by phosphoglucomutase: manB.
D-Glucose 6-phosphate <=> D-Glucose. ATP + D-Glucose <=> ADP + D-Glucose 6-phosphate (R00299, EC 2.7.1.2). Catalysed by glucokinase: glcK (BACAU_2330).
D-Gluconic acid <=> 6-Phospho-D-gluconate. ATP + D-Gluconic acid <=> ADP + 6-Phospho-D-gluconate (R01737, EC 2.7.1.12). Catalysed by gluconokinase: gntK (BACAU_3170).
D-Glucose 6-phosphate <=> D-Fructose 6-phosphate (R00771, EC 5.3.1.9). Catalysed by glucose-6-phosphate isomerase: pgi.
1D-myo-Inositol 3-phosphate <=> myo-Inositol. 1D-myo-Inositol 3-phosphate + H2O <=> myo-Inositol + Orthophosphate (R01187, EC 3.1.3.25). Catalysed by myo-inositol-1(or 4)-monophosphatase: yktc1 (BACAU_0161), suhB1 (BACAU_1427).
myo-Inositol <=> 2,4,6/3,5-Pentahydroxycyclohexanone. myo-Inositol + NAD+ <=> 2,4,6/3,5-Pentahydroxycyclohexanone + NADH + H+ (R01183, EC 1.1.1.18). Catalysed by myo-inositol 2-dehydrogenase / D-chiro-inositol 1-dehydrogenase: iolG (BACAU_3686).
Starch <=> Maltose + Dextrin. Starch <=> Dextrin + Maltose (R02112, EC 3.2.1.1). Catalysed by alpha-amylase: amyE (BACAU_0271).
Maltodextrin <=> Maltose. Maltodextrin + H2O <=> Maltose (R11262, EC 3.2.1.1). Catalysed by alpha-amylase: amyE.
L-Homoserine <=> O-Succinyl-L-homoserine. Succinyl-CoA + L-Homoserine <=> CoA + O-Succinyl-L-homoserine (R01777, EC 2.3.1.46). Catalysed by homoserine O-succinyltransferase/O-acetyltransferase: metA (BACAU_2011).
O-Succinyl-L-homoserine <=> Succinate + L-Cystathionine. O-Succinyl-L-homoserine + L-Cysteine <=> L-Cystathionine + Succinate (R03260, EC 2.5.1.48). Catalysed by cystathionine gamma-synthase: yjcI (BACAU_1154).
Succinate <=> Succinyl-CoA. ATP + Succinate + CoA <=> ADP + Orthophosphate + Succinyl-CoA (R00405, EC 6.2.1.5). Catalysed by succinyl-CoA synthetase alpha subunit: sucD (BACAU_1564); succinyl-CoA synthetase beta subunit: sucC (BACAU_1563).
Succinate <=> Fumarate. Quinone + Succinate <=> Hydroquinone + Fumarate (R02164, EC 1.3.5.1). Catalysed by succinate dehydrogenase flavoprotein subunit: sdhA (BACAU_2567); succinate dehydrogenase iron-sulfur subunit: sdhB (BACAU_2566); succinate dehydrogenase cytochrome b subunit: sdhC (BACAU_2568).
L-Threonine <=> 2-Oxobutanoate. L-Threonine <=> 2-Oxobutanoate + Ammonia (R00996, EC 4.3.1.19). Catalysed by threonine dehydratase: ilvA1, ilvA2.
Penicillin <=> 6-Aminopenicillanate. Penicillin + H2O <=> Carboxylate + 6-Aminopenicillanate (R02170, EC 3.5.1.11). Catalysed by penicillin V amidase: yxeI (BACAU_3617).
Penicillin <=> Penicilloic acid. Penicillin + H2O <=> Penicilloic acid (R06363, EC 3.5.2.6). Catalysed by beta-lactamase class A: bla1 (BACAU_1160).
Fe-coproporphyrin III <=> Coproporphyrin III. Fe-coproporphyrin III + 2 H+ <=> Coproporphyrin III + Fe2+ (R11329, EC 4.99.1.9). Catalysed by protoporphyrin/coproporphyrin ferrochelatase: hemH.
Aminofructose 6-phosphate <=> Iminoerythrose 4-phosphate. Aminofructose 6-phosphate + D-Ribose 5-phosphate <=> Iminoerythrose 4-phosphate + Sedoheptulose 7-phosphate (R06590, EC 2.2.1.1). Catalysed by transketolase: tkt.
AMP <=> ADP. ATP + AMP <=> 2 ADP (R00127, EC 2.7.4.3). Catalysed by adenylate kinase: adk (BACAU_0137).
IMP <=> 1-(5'-Phosphoribosyl)-5-formamido-4-imidazolecarboxamide. IMP + H2O <=> 1-(5'-Phosphoribosyl)-5-formamido-4-imidazolecarboxamide (R01127, EC 3.5.4.10). Catalysed by phosphoribosylaminoimidazolecarboxamide formyltransferase / IMP cyclohydrolase: purH (BACAU_0664).
IMP <=> Xanthosine 5'-phosphate. IMP + NAD+ + H2O <=> Xanthosine 5'-phosphate + NADH + H+ (R01130, EC 1.1.1.205). Catalysed by IMP dehydrogenase: guaB (BACAU_0009).
Xanthosine 5'-phosphate <=> Xanthine. Xanthosine 5'-phosphate + Diphosphate <=> Xanthine + 5-Phospho-alpha-D-ribose 1-diphosphate (R02142, EC 2.4.2.22, 2.4.2.8). Catalysed by hypoxanthine phosphoribosyltransferase: hprT (BACAU_0069); xanthine phosphoribosyltransferase: xpt (BACAU_2034).
Xanthosine 5'-phosphate <=> Xanthosine. Xanthosine 5'-phosphate + H2O <=> Xanthosine + Orthophosphate (R02719, EC 3.1.3.5). Catalysed by 5'-nucleotidase: yhcR (BACAU_0905), yunD (BACAU_2975); 2',3'-cyclic-nucleotide 2'-phosphodiesterase / 3'-nucleotidase / 5'-nucleotidase: yfkN (BACAU_0775).
Xanthosine <=> Xanthine. Xanthosine + Orthophosphate <=> Xanthine + alpha-D-Ribose 1-phosphate (R02297, EC 2.4.2.1). Catalysed by purine-nucleoside phosphorylase: punA (BACAU_2170); purine-nucleoside phosphorylase: deoD (BACAU_1943).
L-Asparagine <=> L-Aspartate. L-Asparagine + H2O <=> L-Aspartate + Ammonia (R00485, EC 3.5.1.1). Catalysed by L-asparaginase: ansB1 (BACAU_0241), ansA (BACAU_2181).
Sulfate <=> Adenylyl sulfate. ATP + Sulfate <=> Diphosphate + Adenylyl sulfate (R00529, EC 2.7.7.4). Catalysed by sulfate adenylyltransferase: sat (BACAU_1513).
L-Asparagine <=> L-Aspartate. ATP + L-Aspartate + L-Glutamine + H2O <=> AMP + Diphosphate + L-Asparagine + L-Glutamate (R00578, EC 6.3.5.4). Catalysed by asparagine synthase (glutamine-hydrolysing): asnB (BACAU_1053), ansB5 (BACAU_2768).
N-Acetylornithine <=> L-Ornithine. N-Acetylornithine + H2O <=> Acetate + L-Ornithine (R00669, EC 3.5.1.16). Catalysed by acetylornithine deacetylase: yodQ (BACAU_1955).
(S)-Lactate <=> Pyruvate. (S)-Lactate + NAD+ <=> Pyruvate + NADH + H+ (R00703, EC 1.1.1.27). Catalysed by L-lactate dehydrogenase: ldh (BACAU_0272).
Ethanol <=> Acetaldehyde. Ethanol + NADP+ <=> Acetaldehyde + NADPH + H+ (R00746, EC 1.1.1.2). Catalysed by alcohol dehydrogenase (NADP+): adhA (BACAU_0495).
Ethanol <=> Acetaldehyde. Ethanol + NAD+ <=> Acetaldehyde + NADH + H+ (R00754, EC 1.1.1.1). Catalysed by S-(hydroxymethyl)glutathione dehydrogenase / alcohol dehydrogenase: adhB1 (BACAU_0296), adhB3 (BACAU_0505); alcohol dehydrogenase, propanol-preferring: adh1 (BACAU_1710).
5-Phosphoribosylamine <=> 5-Phospho-alpha-D-ribose 1-diphosphate. 5-Phosphoribosylamine + Diphosphate + L-Glutamate <=> L-Glutamine + 5-Phospho-alpha-D-ribose 1-diphosphate + H2O (R01072, EC 2.4.2.14). Catalysed by amidophosphoribosyltransferase: purF (BACAU_0661).
L-Leucine <=> 4-Methyl-2-oxopentanoate. L-Leucine + H2O + NAD+ <=> 4-Methyl-2-oxopentanoate + Ammonia + NADH + H+ (R01088, EC 1.4.1.9). Catalysed by leucine dehydrogenase: bcd.
L-Leucine <=> 4-Methyl-2-oxopentanoate. L-Leucine + 2-Oxoglutarate <=> 4-Methyl-2-oxopentanoate + L-Glutamate (R01090, EC 2.6.1.42). Catalysed by branched-chain amino acid aminotransferase: ybgE, ywaA.
alpha-D-Glucose <=> beta-D-Glucose (R01602, EC 5.1.3.3). Catalysed by aldose 1-epimerase: yoxA (BACAU_1806).
beta-D-Glucose <=> beta-D-Glucose 6-phosphate. ATP + beta-D-Glucose <=> ADP + beta-D-Glucose 6-phosphate (R01600, EC 2.7.1.2). Catalysed by glucokinase: glcK.
Apo-[acyl-carrier protein] <=> Acyl-carrier protein. CoA + Apo-[acyl-carrier protein] <=> Adenosine 3',5'-bisphosphate + Acyl-carrier protein (R01625, EC 2.7.8.7). Catalysed by holo-[acyl-carrier protein] synthase: acpS (BACAU_0435).
alpha-D-Glucose <=> alpha-D-Glucose 6-phosphate. ATP + alpha-D-Glucose <=> ADP + alpha-D-Glucose 6-phosphate (R01786, EC 2.7.1.2). Catalysed by glucokinase: glcK.
N-Acetylornithine <=> N-Acetyl-L-glutamate 5-semialdehyde. N-Acetylornithine + 2-Oxoglutarate <=> N-Acetyl-L-glutamate 5-semialdehyde + L-Glutamate (R02283, EC 2.6.1.11). Catalysed by acetylornithine/N-succinyldiaminopimelate aminotransferase: argD (BACAU_1083).
N6-Acetyl-LL-2,6-diaminoheptanedioate <=> LL-2,6-Diaminoheptanedioate. N6-Acetyl-LL-2,6-diaminoheptanedioate + H2O <=> Acetate + LL-2,6-Diaminoheptanedioate (R02733, EC 3.5.1.47). Catalysed by N-acetyldiaminopimelate deacetylase: ykuR (BACAU_1370).
(R,R)-Butane-2,3-diol <=> (R)-Acetoin. (R,R)-Butane-2,3-diol + NAD+ <=> (R)-Acetoin + NADH + H+ (R02946, EC 1.1.1.4). Catalysed by (R,R)-butanediol dehydrogenase / meso-butanediol dehydrogenase / diacetyl reductase: gutB1 (BACAU_0162), bdhA1 (BACAU_0636).
(S)-3-Hydroxybutanoyl-CoA <=> Crotonoyl-CoA. (S)-3-Hydroxybutanoyl-CoA <=> Crotonoyl-CoA + H2O (R03026, EC 4.2.1.150). Catalysed by short-chain-enoyl-CoA hydratase: yngF (BACAU_1791).
Links (S)-2-Methylbutanoyl-CoA and CoA. (S)-2-Methylbutanoyl-CoA + Enzyme N6-(dihydrolipoyl)lysine <=> CoA + [Dihydrolipoyllysine-residue (2-methylpropanoyl)transferase] S-(2-methylbutanoyl)dihydrolipoyllysine (R03174, EC 2.3.1.168). Catalysed by 2-oxoisovalerate dehydrogenase E2 component (dihydrolipoyl transacylase): bkdB (BACAU_2244).
5-Phosphoribosylamine <=> 5'-Phosphoribosylglycinamide. ATP + 5-Phosphoribosylamine + Glycine <=> ADP + Orthophosphate + 5'-Phosphoribosylglycinamide (R04144, EC 6.3.4.13). Catalysed by phosphoribosylamine---glycine ligase: purD (BACAU_0665).
5'-Phosphoribosylglycinamide <=> 5'-Phosphoribosyl-N-formylglycinamide. 10-Formyltetrahydrofolate + 5'-Phosphoribosylglycinamide <=> Tetrahydrofolate + 5'-Phosphoribosyl-N-formylglycinamide (R04325, EC 2.1.2.2). Catalysed by phosphoribosylglycinamide formyltransferase 1: purN (BACAU_0663).
5'-Phosphoribosyl-N-formylglycinamide <=> 2-(Formamido)-N1-(5'-phosphoribosyl)acetamidine. ATP + 5'-Phosphoribosyl-N-formylglycinamide + L-Glutamine + H2O <=> ADP + Orthophosphate + 2-(Formamido)-N1-(5'-phosphoribosyl)acetamidine + L-Glutamate (R04463, EC 6.3.5.3). Catalysed by phosphoribosylformylglycinamidine synthase subunit PurS: purS (BACAU_0658); phosphoribosylformylglycinamidine synthase subunit PurQ / glutaminase: purQ; phosphoribosylformylglycinamidine synthase subunit PurL: purL (BACAU_0660).
2-(Formamido)-N1-(5'-phosphoribosyl)acetamidine <=> Aminoimidazole ribotide. ATP + 2-(Formamido)-N1-(5'-phosphoribosyl)acetamidine <=> ADP + Orthophosphate + Aminoimidazole ribotide (R04208, EC 6.3.3.1). Catalysed by phosphoribosylformylglycinamidine cyclo-ligase: purM (BACAU_0662).
Aminoimidazole ribotide <=> 5-Carboxyamino-1-(5-phospho-D-ribosyl)imidazole. ATP + Aminoimidazole ribotide + HCO3- <=> ADP + Orthophosphate + 5-Carboxyamino-1-(5-phospho-D-ribosyl)imidazole (R07404, EC 6.3.4.18). Catalysed by 5-(carboxyamino)imidazole ribonucleotide synthase: purK (BACAU_0655).
5-Carboxyamino-1-(5-phospho-D-ribosyl)imidazole <=> 1-(5-Phospho-D-ribosyl)-5-amino-4-imidazolecarboxylate (R07405, EC 5.4.99.18). Catalysed by 5-(carboxyamino)imidazole ribonucleotide mutase: purE (BACAU_0654).
1-(5-Phospho-D-ribosyl)-5-amino-4-imidazolecarboxylate <=> 1-(5'-Phosphoribosyl)-5-amino-4-(N-succinocarboxamide)-imidazole. ATP + 1-(5-Phospho-D-ribosyl)-5-amino-4-imidazolecarboxylate + L-Aspartate <=> ADP + Orthophosphate + 1-(5'-Phosphoribosyl)-5-amino-4-(N-succinocarboxamide)-imidazole (R04591, EC 6.3.2.6). Catalysed by phosphoribosylaminoimidazole-succinocarboxamide synthase: purC (BACAU_0657).
1-(5'-Phosphoribosyl)-5-amino-4-(N-succinocarboxamide)-imidazole <=> 1-(5'-Phosphoribosyl)-5-amino-4-imidazolecarboxamide. 1-(5'-Phosphoribosyl)-5-amino-4-(N-succinocarboxamide)-imidazole <=> Fumarate + 1-(5'-Phosphoribosyl)-5-amino-4-imidazolecarboxamide (R04559, EC 4.3.2.2). Catalysed by adenylosuccinate lyase: purB (BACAU_0656).
1-(5'-Phosphoribosyl)-5-amino-4-imidazolecarboxamide <=> 1-(5'-Phosphoribosyl)-5-formamido-4-imidazolecarboxamide. 10-Formyltetrahydrofolate + 1-(5'-Phosphoribosyl)-5-amino-4-imidazolecarboxamide <=> Tetrahydrofolate + 1-(5'-Phosphoribosyl)-5-formamido-4-imidazolecarboxamide (R04560, EC 2.1.2.3). Catalysed by phosphoribosylaminoimidazolecarboxamide formyltransferase / IMP cyclohydrolase: purH.
5'-Phosphoribosylglycinamide <=> 5'-Phosphoribosyl-N-formylglycinamide. Formate + ATP + 5'-Phosphoribosylglycinamide <=> ADP + Orthophosphate + 5'-Phosphoribosyl-N-formylglycinamide (R06974, EC 6.3.1.21). Catalysed by phosphoribosylglycinamide formyltransferase 2: purT (BACAU_0211).
N6-Acetyl-LL-2,6-diaminoheptanedioate <=> N-Acetyl-L-2-amino-6-oxopimelate. N6-Acetyl-LL-2,6-diaminoheptanedioate + 2-Oxoglutarate <=> N-Acetyl-L-2-amino-6-oxopimelate + L-Glutamate (R04467, EC 2.6.1.-). Catalysed by aminotransferase: patA (BACAU_1350).
2-Octaprenyl-6-methoxy-1,4-benzoquinone <=> 2-Octaprenyl-3-methyl-6-methoxy-1,4-benzoquinone. 2-Octaprenyl-6-methoxy-1,4-benzoquinone + S-Adenosyl-L-methionine <=> 2-Octaprenyl-3-methyl-6-methoxy-1,4-benzoquinone + S-Adenosyl-L-homocysteine (R04990). Catalysed by demethylmenaquinone methyltransferase / 2-methoxy-6-polyprenyl-1,4-benzoquinol methylase: ubiE.
meso-2,3-Butanediol <=> (S)-Acetoin. meso-2,3-Butanediol + NAD+ <=> (S)-Acetoin + NADH + H+ (R10504, EC 1.1.1.-). Catalysed by (R,R)-butanediol dehydrogenase / meso-butanediol dehydrogenase / diacetyl reductase: gutB1, bdhA1.
UDP-glucose <=> D-Glucose 1-phosphate. UTP + D-Glucose 1-phosphate <=> Diphosphate + UDP-glucose (R00289, EC 2.7.7.9). Catalysed by UTP--glucose-1-phosphate uridylyltransferase: gtaB1 (BACAU_1788), gtaB3 (BACAU_3312).
D-Fructose <=> D-Fructose 6-phosphate. ATP + D-Fructose <=> ADP + D-Fructose 6-phosphate (R00760, EC 2.7.1.4). Catalysed by fructokinase: scrK (BACAU_0627), gmuE (BACAU_3613).
Sucrose <=> D-Fructose. Sucrose + H2O <=> D-Fructose + D-Glucose (R00801, EC 3.2.1.20, 3.2.1.26). Catalysed by alpha-glucosidase: malL3 (BACAU_2862); beta-fructofuranosidase: cscA (BACAU_3210), sacA (BACAU_3552).
(S)-3-Methyl-2-oxopentanoic acid + Enzyme N6-(lipoyl)lysine <=> [Dihydrolipoyllysine-residue (2-methylpropanoyl)transferase] S-(2-methylbutanoyl)dihydrolipoyllysine + CO2 (R04225, EC 1.2.4.4). Catalysed by 2-oxoisovalerate dehydrogenase E1 component subunit alpha: bkdAA (BACAU_2246); 2-oxoisovalerate dehydrogenase E1 component subunit beta: bkdAB (BACAU_2245).
Prephytoene diphosphate <=> all-trans-Phytoene + Diphosphate (R07270, EC 2.5.1.32). Catalysed by 15-cis-phytoene synthase: yisP.
Enzyme N6-(dihydrolipoyl)lysine + NAD+ <=> Enzyme N6-(lipoyl)lysine + NADH + H+ (R07618, EC 1.8.1.4). Catalysed by dihydrolipoyl dehydrogenase: acoL, pdhD, dld.
Sinigrin-6-phosphate + H2O <=> Allyl isothiocyanate + Sulfate + D-Glucose 6-phosphate (R13792, EC 3.2.1.86). Catalysed by 6-phospho-beta-glucosidase: bglA (BACAU_1937), ydhP (BACAU_3612).

Other genes on the map:
nos (BACAU_0755): nitric-oxide synthase, bacterial [K00491; EC 1.14.14.47]
plsX (BACAU_1543): putative glycerol-3-phosphate acyltransferase PlsX [K03621; EC 2.3.1.274]
lytD (BACAU_3320): mannosyl-glycoproteinendo-beta-N-acetylglucosaminidase [K23989; EC 3.2.1.96]

Modules complete in this genome:
Valine/isoleucine biosynthesis, pyruvate => valine / 2-oxobutanoate => isoleucine (M00019)
Cysteine biosynthesis, serine => cysteine (M00021)
Shikimate pathway, phosphoenolpyruvate + erythrose-4P => chorismate (M00022)
Riboflavin biosynthesis, plants and bacteria, GTP => riboflavin/FMN/FAD (M00125)
C10-C20 isoprenoid biosynthesis, bacteria (M00364)
Histidine biosynthesis, PRPP => histidine (M00026)
Menaquinone biosynthesis, chorismate (+ polyprenyl-PP) => menaquinol (M00116)
Pantothenate biosynthesis, valine/L-aspartate => pantothenate (M00119)
Threonine biosynthesis, aspartate => homoserine => threonine (M00018)
C5 isoprenoid biosynthesis, non-mevalonate pathway (M00096)
Leucine biosynthesis, 2-oxoisovalerate => 2-oxoisocaproate (M00432)
Siroheme biosynthesis, glutamyl-tRNA => siroheme (M00846)
dTDP-L-Rha biosynthesis, Glc-1P => dTDP-L-Rha (M00793)
Bacilysin biosynthesis, prephenate => bacilysin (M00787)

Related pathways:
Glycolysis / Gluconeogenesis; Citrate cycle (TCA cycle); Pentose phosphate pathway; Ascorbate and aldarate metabolism; Ubiquinone and other terpenoid-quinone biosynthesis; Arginine biosynthesis; Purine metabolism; Alanine, aspartate and glutamate metabolism; Glycine, serine and threonine metabolism; Monobactam biosynthesis; Cysteine and methionine metabolism; Valine, leucine and isoleucine degradation; Valine, leucine and isoleucine biosynthesis; Lysine biosynthesis; Penicillin and cephalosporin biosynthesis; Carbapenem biosynthesis; Histidine metabolism; Tryptophan metabolism; Phenylalanine, tyrosine and tryptophan biosynthesis; Novobiocin biosynthesis; Cyanoamino acid metabolism; Starch and sucrose metabolism; Streptomycin biosynthesis; Polyketide sugar unit biosynthesis; Acarbose and validamycin biosynthesis; Glycerophospholipid metabolism; alpha-Linolenic acid metabolism; Glyoxylate and dicarboxylate metabolism; Butanoate metabolism; Riboflavin metabolism; Pantothenate and CoA biosynthesis; Porphyrin metabolism; Terpenoid backbone biosynthesis; Carotenoid biosynthesis; Biosynthesis of various antibiotics; Biosynthesis of various plant secondary metabolites; Biosynthesis of siderophore group nonribosomal peptides
